84030.0 (lanl/friendlyNets): Valine, leucine and isoleucine biosynthesis
Organism: Lacrimispora saccharolytica
10 reactions and 9 genes.
The model file names no subsystems; reactions are grouped by the subsystem or pathway that their identifiers have in BiGG, VMH, KEGG or MetaCyc, so a group may be only a fragment of its pathway.

reaction | equation | compartment | EC | gene rule | PMID
rxn00902_c0: acetyl-CoA:3-methyl-2-oxobutanoate C-acetyltransferase (thioester-hydrolysing, carboxymethyl-forming) | H2O + Acetyl-CoA + 3-Methyl-2-oxobutanoate => 2-Isopropylmalate + CoA + H+ | cytosol | 2.3.3.13, 4.1.3.12 | QRV19546.1 | -
rxn02789_c0: 2-Isopropylmalate hydro-lyase | 2-Isopropylmalate <=> H2O + 2-Isopropylmaleate | cytosol | 4.2.1.33 | QRV21000.1 or (QRV21001.1 and QRV21000.1) or QRV21001.1 | -
rxn02811_c0: 3-Isopropylmalate hydro-lyase | 3-Isopropylmalate <=> 2-Isopropylmaleate + H2O | cytosol | 4.2.1.33 | QRV21000.1 or (QRV21001.1 and QRV21000.1) or QRV21001.1 | -
rxn03435_c0: (R)-2,3-Dihydroxy-3-methylpentanoate:NADP+ oxidoreductase (isomerizing) | 2,3-Dihydroxy-3-methylvalerate + NADP <=> (R)-3-Hydroxy-3-methyl-2-oxopentanoate + NADPH + H+ | cytosol | 1.1.1.86 | QRV20998.1 | -
rxn03062_c0: 3-Isopropylmalate:NAD+ oxidoreductase | NAD + 3-Isopropylmalate <=> 2-isopropyl-3-oxosuccinate + NADH + H+ | cytosol | 1.1.1.85 | QRV19715.1 | -
rxn01208_c0: 2-Oxo-4-methyl-3-carboxypentanoate decarboxylation | H+ + 2-isopropyl-3-oxosuccinate => CO2 + 4MOP | cytosol | - | - | -
rxn03437_c0: (R)-2,3-Dihydroxy-3-methylpentanoate hydro-lyase | 2,3-Dihydroxy-3-methylvalerate => H2O + 3MOP | cytosol | 4.2.1.9 | QRV19716.1 or QRV20018.1 | -
rxn00735_c0: (2R,3S)-3-methylmalate:NAD+ oxidoreductase | NADH + CO2 + 2-Oxobutyrate <=> D-erythro-3-Methylmalate + NAD | cytosol | 1.1.1.85 | QRV19715.1 | -
rxn03068_c0: (R)-2,3-Dihydroxy-3-methylbutanoate:NADP+ oxidoreductase (isomerizing) | NADP + 2,3-Dihydroxy-isovalerate <=> 2-Oxo-3-hydroxyisovalerate + NADPH + H+ | cytosol | 1.1.1.86 | QRV20998.1 | -
rxn08043_c0: pyruvate:2-oxobutanoate acetaldehydetransferase (decarboxylating) | Pyruvate + H+ + 2-Oxobutyrate => 2-Aceto-2-hydroxybutanoate + CO2 | cytosol | 2.2.1.6 | QRV19717.1 or QRV20997.1 | -